Transport [c, mm] in Saccharomyces cerevisiae S288C
Subsystem of Model Exported from COBRA Toolbox (hongzhonglu/yeast_GEM_multi_omics_analysis), a genome-scale metabolic model of Saccharomyces cerevisiae S288C. It holds 14 reactions.

- H2O (s_0803) <-> H2O (s_3226) in the cytoplasm. H2O transport, cytoplasm-mitochondrial membrane, no gene assigned.
- CO2 (s_0456) <-> CO2 (s_3129) in the cytoplasm. carbon dioxide transport, cytoplasm-mitochondrial membrane, no gene assigned.
- palmitoleoyl-CoA(4-) (s_2877) <-> palmitoleoyl-CoA(4-) (s_3320) in the cytoplasm. palmitoleoyl-CoA transport, cytoplasm-mitochondrial membrane, no gene assigned.
- oleoyl-CoA (s_1262) <-> oleoyl-CoA (s_3322) in the cytoplasm. oleoyl-CoA transport, cytoplasm-mitochondrial membrane, no gene assigned.
- diglyceride (1-16:0, 2-16:1) (s_3521) <-> diglyceride (1-16:0, 2-16:1) (s_3497) in the cytoplasm. diglyceride (1-16:0, 2-16:1) transport, mitochondrial membrane-cytoplasm, no gene assigned.
- diglyceride (1-16:1, 2-16:1) (s_3522) <-> diglyceride (1-16:1, 2-16:1) (s_3500) in the cytoplasm. diglyceride (1-16:1, 2-16:1) transport, mitochondrial membrane-cytoplasm, no gene assigned.
- diglyceride (1-18:0, 2-16:1) (s_3523) <-> diglyceride (1-18:0, 2-16:1) (s_3502) in the cytoplasm. diglyceride (1-18:0, 2-16:1) transport, mitochondrial membrane-cytoplasm, no gene assigned.
- diglyceride (1-18:1, 2-16:1) (s_3524) <-> diglyceride (1-18:1, 2-16:1) (s_3504) in the cytoplasm. diglyceride (1-18:1, 2-16:1) transport, mitochondrial membrane-cytoplasm, no gene assigned.
- diglyceride (1-16:0, 2-18:1) (s_3525) <-> diglyceride (1-16:0, 2-18:1) (s_3506) in the cytoplasm. diglyceride (1-16:0, 2-18:1) transport, mitochondrial membrane-cytoplasm, no gene assigned.
- diglyceride (1-16:1, 2-18:1) (s_3526) <-> diglyceride (1-16:1, 2-18:1) (s_3508) in the cytoplasm. diglyceride (1-16:1, 2-18:1) transport, mitochondrial membrane-cytoplasm, no gene assigned.
- palmitate (s_3271) <-> palmitate (s_1286) in the cytoplasm. palmitate transport, mitochondrial membrane-cytoplasm, no gene assigned.
- stearate (s_3277) <-> stearate (s_1449) in the cytoplasm. stearate transport, mitochondrial membrane-cytoplasm, no gene assigned.
- phosphatidylglycerol backbone (s_3736) -> phosphatidylglycerol backbone (s_3737) in the cytoplasm. phosphatidylglycerol transport, no gene assigned. pseudo-reaction part of the SLIMEr formalism (PR #112); units in mg/gDWh
- cardiolipin backbone (s_3738) -> cardiolipin backbone (s_3739) in the cytoplasm. cardiolipin transport, no gene assigned. pseudo-reaction part of the SLIMEr formalism (PR #112); units in mg/gDWh